KBase model GCF_001278055.1: Galactose metabolism
Organism: Desulfuromonas soudanensis
3 reactions and 4 genes.
The model file names no subsystems; reactions are grouped by the subsystem or pathway that their identifiers have in BiGG, VMH, KEGG or MetaCyc, so a group may be only a fragment of its pathway.

reaction | equation | compartment | EC | gene rule | PMID
ATP:D-tagatose-6-phosphate 1-phosphotransferase | ATP + D-Tagatose 6-phosphate <-> ADP + H+ + D-Tagatose 1,6-biphosphate | cytosol | 2.7.1.11, 2.7.1.144, 2.7.1.56 | DSOUD_RS11250 and DSOUD_RS10050 | -
UDPglucose 4-epimerase | UDP-glucose <-> UDP-galactose | cytosol | 5.1.3.2 | DSOUD_RS11000 | -
UTP:alpha-D-galactose-1-phosphate uridylyltransferase | UTP + D-Galactose 1-phosphate <-> PPi + UDP-galactose | cytosol | 2.7.7.10 | DSOUD_RS15200 | -

Genes: DSOUD_RS11250, DSOUD_RS10050, DSOUD_RS11000, DSOUD_RS15200